A KEGG organism pathway
Organism: Acidithiobacillus sp. M4-SHS-6 (Prokaryotes > Bacteria > other Pseudomonadota > Acidithiobacillus)
Derived from the reference map by orthology, which does not show that the pathway is active here.
Only part of this genome's gene assignments is listed here.

## Reaction sequence 1 (genes listed for only part of it)
(1) L-Methionine => S-Adenosyl-L-methionine. Orthophosphate + Diphosphate + S-Adenosyl-L-methionine <=> ATP + L-Methionine + H2O (R00177, EC 2.5.1.6). Catalysed by S-adenosylmethionine synthetase: metK (ACJU26_12600).
(2) S-Adenosyl-L-methionine => S-Adenosyl-L-homocysteine. Reaction R04858.
(3) S-Adenosyl-L-homocysteine => L-Homocysteine. S-Adenosyl-L-homocysteine + H2O <=> Adenosine + L-Homocysteine (R00192, EC 3.13.2.1). Catalysed by adenosylhomocysteinase: ahcY (ACJU26_12595).
(4) L-Serine + L-Homocysteine => L-Cystathionine. Reaction R01290.

## Further reactions
* S-Adenosyl-L-methionine => S-Adenosylmethioninamine. S-Adenosyl-L-methionine + H+ <=> S-Adenosylmethioninamine + CO2 (R00178, EC 4.1.1.50). Catalysed by S-adenosylmethionine decarboxylase: speD (ACJU26_09360), speD (ACJU26_14960).
* S-Methyl-5-thio-D-ribose 1-phosphate <=> S-Methyl-5-thio-D-ribulose 1-phosphate (R04420, EC 5.3.1.23). Catalysed by methylthioribose-1-phosphate isomerase: mtnA (ACJU26_10855).
* S-Methyl-5-thio-D-ribulose 1-phosphate => 2,3-Diketo-5-methylthiopentyl-1-phosphate. S-Methyl-5-thio-D-ribulose 1-phosphate <=> 2,3-Diketo-5-methylthiopentyl-1-phosphate + H2O (R07392, EC 4.2.1.109). Catalysed by methylthioribulose-1-phosphate dehydratase: mtnB (ACJU26_02040).
* L-Homoserine <=> O-Succinyl-L-homoserine. Succinyl-CoA + L-Homoserine <=> CoA + O-Succinyl-L-homoserine (R01777, EC 2.3.1.46). Catalysed by homoserine O-acetyltransferase/O-succinyltransferase: ACJU26_14185.
* L-Homocysteine => L-Methionine. 5-Methyltetrahydropteroyltri-L-glutamate + L-Homocysteine <=> Tetrahydropteroyltri-L-glutamate + L-Methionine (R04405, EC 2.1.1.14). Catalysed by 5-methyltetrahydropteroyltriglutamate--homocysteine methyltransferase: metE (ACJU26_14205).
* L-Serine <=> O-Acetyl-L-serine. L-Serine + Acetyl-CoA <=> O-Acetyl-L-serine + CoA (R00586, EC 2.3.1.30). Catalysed by serine O-acetyltransferase: cysE (ACJU26_06700), cysE (ACJU26_07165).
* L-Homoserine => O-Acetyl-L-homoserine. Acetyl-CoA + L-Homoserine <=> CoA + O-Acetyl-L-homoserine (R01776, EC 2.3.1.31). Catalysed by homoserine O-acetyltransferase/O-succinyltransferase: ACJU26_14185.
* (S)-2-Aminobutanoate => gamma-L-Glutamyl-L-2-aminobutyrate. ATP + L-Glutamate + (S)-2-Aminobutanoate <=> ADP + Orthophosphate + gamma-L-Glutamyl-L-2-aminobutyrate (R10993, EC 6.3.2.2). Catalysed by glutamate---cysteine ligase: gshA (ACJU26_00610).
* O-Phospho-L-serine <=> 3-Phosphonooxypyruvate. O-Phospho-L-serine + 2-Oxoglutarate <=> 3-Phosphonooxypyruvate + L-Glutamate (R04173, EC 2.6.1.52). Catalysed by phosphoserine aminotransferase: serC (ACJU26_10845).
* 3-Phosphonooxypyruvate <=> 3-Phospho-D-glycerate. 3-Phospho-D-glycerate + NAD+ <=> 3-Phosphonooxypyruvate + NADH + H+ (R01513, EC 1.1.1.95). Catalysed by D-3-phosphoglycerate dehydrogenase / 2-oxoglutarate reductase: serA (ACJU26_10840).
* O-Acetyl-L-serine => S-Sulfo-L-cysteine. O-Acetyl-L-serine + Thiosulfate <=> S-Sulfo-L-cysteine + Acetate (R03132, EC 2.5.1.144). Catalysed by S-sulfo-L-cysteine synthase (O-acetyl-L-serine-dependent): cysM (ACJU26_13530).

Name of this pathway: Cysteine and methionine metabolism - Acidithiobacillus sp. M4-SHS-6
KEGG pathway acms00270
Class: Metabolism > Amino acid metabolism

Cysteine and methionine are sulfur-containing amino acids. Cysteine is synthesized from serine through different pathways in different organism groups. In bacteria and plants, cysteine is converted from serine (via acetylserine) by transfer of hydrogen sulfide. In animals, methionine-derived homocysteine is used as sulfur source and its condensation product with serine (cystathionine) is converted to cysteine. Cysteine is metabolized to pyruvate in multiple routes. Methionine is an essential amino acid, which animals cannot synthesize. In bacteria and plants, methionine is synthesized from aspartate. S-Adenosylmethionine (SAM), synthesized from methionine and ATP, is a methyl group donor in many important transfer reactions including DNA methylation for regulation of gene expression. SAM may also be used to regenerate methionine in the methionine salvage pathway.
